AUG15_reduced_model_CF_ZeLa_P8_Bio144 (LewisLabUCSD/iCHO3K): N-GLYCAN METABOLISM
Organism: an organism or community that the file does not name
73 reactions and 66 genes.

1. UDP-GlcNAc:betaGal beta-1,3-N-acetylglucosaminyltransferase 3, Golgi apparatus
   udpgalactose + d-galactosyl-n-acylsphingosine → H+ + udp c9h11n2o12p2 + digalactosylceramide  (Golgi apparatus)
   Genes: A4galt

2. alpha-fucosidase, lysosomal
   h2o + pa6 → l-fucose + de-fuc form of pa6  (lysosome)
   Genes: Fuca1

3. glycosylasparaginase, lysosomal
   h2o + de-fuc form of pa6 → de-fuc form of pa6 (w/o peptide linkage) + protein-linked asparagine residue (n-glycosylation site)  (lysosome)
   Genes: Aga

4. endo-beta-N-acetylglucosaminidase, lysosomal
   h2o + de-fuc form of pa6 (w/o peptide linkage) → n-acetyl-d-glucosamine + de-fuc, reducing glcnac removed form of pa6 (w/o peptide linkage)  (lysosome)

5. sialidase, lysosomal
   2 h2o + de-fuc, reducing glcnac removed form of pa6 (w/o peptide linkage) → de-fuc, reducing glcnac removed, de-sia form of pa6 (w/o peptide linkage) + 2 n-acetylneuraminate  (lysosome)
   Genes: Galns and Glb1 and Neu1 and Ctsa

6. beta-galactosidase, lysosomal
   2 h2o + de-fuc, reducing glcnac removed, de-sia form of pa6 (w/o peptide linkage) → de-fuc, reducing glcnac removed, de-sia, de-gal form of pa6 (w/o peptide linkage) + 2 d-galactose  (lysosome)
   Genes: (Galns and Glb1 and Ctsa) or (Glb1 and Ctsa)

7. beta-N-acetylhexosaminidase, lysosomal
   2 h2o + de-fuc, reducing glcnac removed, de-sia, de-gal form of pa6 (w/o peptide linkage) → 2 n-acetyl-d-glucosamine + (alpha-d-mannosyl)2-beta-d-mannosyl-n-acetylglucosamine  (lysosome)
   Genes: LOC100756663 or LOC100756951 or LOC100766960 or Hexa or Hexd

8. alpha-mannosidase, lysosomal
   2 h2o + (alpha-d-mannosyl)2-beta-d-mannosyl-n-acetylglucosamine → 2 d-mannose + beta-1,4-mannose-n-acetylglucosamine  (lysosome)
   Genes: Man2b1 or Man2b2

9. beta-mannosidase, lysosomal
   h2o + beta-1,4-mannose-n-acetylglucosamine → n-acetyl-d-glucosamine + d-mannose  (lysosome)
   Genes: Manba or LOC103159932

10. glycosylasparaginase, lysosomal
   h2o + n-acetyl-beta-d-glucosaminyl-1,2-alpha-d-mannosyl-1,3-(n-acetyl-beta-d-glucosaminyl-1,2-alpha-d-mannosyl-1,6)-(n-acetyl-beta-d-glucosaminyl-1,4)-beta-d-mannosyl-1,4-n-acetyl-beta-d-glucosaminyl-r → n2m2nmasn (w/o peptide linkage) + protein-linked asparagine residue (n-glycosylation site)  (lysosome)
   Genes: Aga

11. endo-beta-N-acetylglucosaminidase, lysosomal
   h2o + n2m2nmasn (w/o peptide linkage) → n-acetyl-d-glucosamine + reducing glcnac removed form of n2m2nmasn (w/o peptide)  (lysosome)

12. beta-N-acetylhexosaminidase, lysosomal
   3 h2o + reducing glcnac removed form of n2m2nmasn (w/o peptide) → 3 n-acetyl-d-glucosamine + (alpha-d-mannosyl)2-beta-d-mannosyl-n-acetylglucosamine  (lysosome)
   Genes: LOC100756663 or LOC100756951 or LOC100766960 or Hexa or Hexd

13. GDPmannose:chitobiosyldiphosphodolichol beta-D-mannosyltransferase (CHO)
   n,n'-diacetylchitobiosyldiphosphodolichol + gdp-d-mannose → H+ + gdp c10h12n5o11p2 + beta-d-mannosyldiacetylchitobiosyldiphosphodolichol  (cytosol)
   Genes: Alg1

14. Glycolipid 1,3-alpha-D-mannosyltransferase (CHO)
   gdp-d-mannose + beta-d-mannosyldiacetylchitobiosyldiphosphodolichol → H+ + gdp c10h12n5o11p2 + alpha-d-mannosyl-beta-d-mannosyl-diacylchitobiosyldiphosphodolichol  (cytosol)
   Genes: Alg2

15. Glycolipid 1,6-alpha-D-mannosyltransferase (CHO)
   gdp-d-mannose + alpha-d-mannosyl-beta-d-mannosyl-diacylchitobiosyldiphosphodolichol → H+ + gdp c10h12n5o11p2 + (alpha-d-mannosyl)2-beta-d-mannosyl-diacetylchitobiosyldiphosphodolichol  (cytosol)

16. Glycolipid 1,2-alpha-D-mannosyltransferase
   gdp-d-mannose + (alpha-d-mannosyl)2-beta-d-mannosyl-diacetylchitobiosyldiphosphodolichol → H+ + gdp c10h12n5o11p2 + (alpha-d-mannosyl)3-beta-d-mannosyl-diacetylchitodiphosphodolichol  (cytosol)
   Genes: Alg11 or LOC100765573

17. Glycolipid 1,2-alpha-D-mannosyltransferase
   gdp-d-mannose + (alpha-d-mannosyl)3-beta-d-mannosyl-diacetylchitodiphosphodolichol → H+ + gdp c10h12n5o11p2 + (alpha-d-mannosyl)4-beta-d-mannosyl-diacetylchitobiosyldiphosphodolichol  (cytosol)
   Genes: Alg11 or LOC100765573

18. GAUGE-R06128
   gdp-d-mannose + (glcnac)2 (man)4 (pp-dol)1 ⇌ gdp c10h12n5o11p2 + (alpha-d-mannosyl)4-beta-d-mannosyl-diacetylchitobiosyldiphosphodolichol  (cytosol)

19. m4mpdol flippase
   (alpha-d-mannosyl)4-beta-d-mannosyl-diacetylchitobiosyldiphosphodolichol [cytosol] → (alpha-d-mannosyl)4-beta-d-mannosyl-diacetylchitobiosyldiphosphodolichol [endoplasmic reticulum]
   Genes: Rft1

20. dolichyl-phosphate-mannose-glycolipid alpha-mannosyltransferase (CHO)
   dolichyl phosphate d-mannose + (alpha-d-mannosyl)4-beta-d-mannosyl-diacetylchitobiosyldiphosphodolichol → H+ + dolichyl phosphate(2-) + (alpha-d-mannosyl)5-beta-d-mannosyl-diacetylchitobiosyldiphosphodolichol  (endoplasmic reticulum)
   Genes: Alg3

21. dolichol phosphate flippase (CHO)
   dolichyl phosphate(2-) [endoplasmic reticulum] → dolichyl phosphate(2-) [cytosol]

22. Dolichyl-phosphate D-mannosyltransferase (CHO)
   gdp-d-mannose + dolichyl phosphate(2-) → gdp c10h12n5o11p2 + dolichyl phosphate d-mannose  (cytosol)
   Genes: Dpm3 and Dpm2 and Dpm1

23. dolichol-phosphate mannose flippase (CHO)
   dolichyl phosphate d-mannose [cytosol] → dolichyl phosphate d-mannose [endoplasmic reticulum]

24. dolichyl-phosphate-mannose-glycolipid alpha-mannosyltransferase (CHO)
   dolichyl phosphate d-mannose + (alpha-d-mannosyl)5-beta-d-mannosyl-diacetylchitobiosyldiphosphodolichol → H+ + dolichyl phosphate(2-) + (alpha-d-mannosyl)6-beta-d-mannosyl-diacetylchitobiosyldiphosphodolichol  (endoplasmic reticulum)
   Genes: Alg9

25. dolichyl-phosphate-mannose-glycolipid alpha-mannosyltransferase (CHO)
   dolichyl phosphate d-mannose + (alpha-d-mannosyl)6-beta-d-mannosyl-diacetylchitobiosyldiphosphodolichol → H+ + dolichyl phosphate(2-) + (alpha-d-mannosyl)7-beta-d-mannosyl-diacetylchitobiosyldiphosphodolichol  (endoplasmic reticulum)
   Genes: Alg12

26. dolichyl-phosphate-mannose-glycolipid alpha-mannosyltransferase (CHO)
   dolichyl phosphate d-mannose + (alpha-d-mannosyl)7-beta-d-mannosyl-diacetylchitobiosyldiphosphodolichol → H+ + dolichyl phosphate(2-) + (alpha-d-mannosyl)8-beta-d-mannosyl-diacetylchitobiosyldiphosphodolichol  (endoplasmic reticulum)
   Genes: Alg9

27. dolichyl-phosphate-glucose-glycolipid alpha-glucosyltransferase (CHO) G1M
   dolichyl beta-d-glucosyl phosphate + (alpha-d-mannosyl)8-beta-d-mannosyl-diacetylchitobiosyldiphosphodolichol → H+ + dolichyl phosphate(2-) + alpha-d-glucosyl-(alpha-d-mannosyl)8-beta-d-mannosyl-diacetylchitobiosyldiphosphodolichol  (endoplasmic reticulum)
   Genes: Alg6

28. dolichyl-phosphate-glucose-glycolipid alpha-glucosyltransferase (CHO) G2M
   dolichyl beta-d-glucosyl phosphate + alpha-d-glucosyl-(alpha-d-mannosyl)8-beta-d-mannosyl-diacetylchitobiosyldiphosphodolichol → H+ + dolichyl phosphate(2-) + (alpha-d-glucosyl)2-(alpha-d-mannosyl)8-beta-d-mannosyl-diacetylchitobiosyldiphosphodolichol  (endoplasmic reticulum)
   Genes: Alg8

29. dolichyl-phosphate-glucose-glycolipid alpha-glucosyltransferase (CHO) G3M
   dolichyl beta-d-glucosyl phosphate + (alpha-d-glucosyl)2-(alpha-d-mannosyl)8-beta-d-mannosyl-diacetylchitobiosyldiphosphodolichol → H+ + (alpha-d-glucosyl)3-(alpha-d-mannosyl)8-beta-d-mannosyl-diacetylchitobiosyldiphosphodolichol + dolichyl phosphate(2-)  (endoplasmic reticulum)
   Genes: LOC100753866

30. Dolichyl-diphosphooligosaccharide:protein-L-asparagine oligopolysaccharidotransferase (CHO)
   protein-linked asparagine residue (n-glycosylation site) + (alpha-d-glucosyl)3-(alpha-d-mannosyl)8-beta-d-mannosyl-diacetylchitobiosyldiphosphodolichol → H+ + dolichol diphosphate + (alpha-d-glucosyl)3-(alpha-d-mannosyl)8-beta-d-mannosyl-diacetylchitobiosyl-l-asparagine (protein)  (endoplasmic reticulum)
   Genes: Rpn2 and Ddost and Dad1 and Rpn1 and LOC100759406 and LOC100765294 and Stt3a and Stt3b

31. Dolichyl-diphosphate phosphohydrolase, human (CHO), EC 3.6.1.43
   h2o + dolichol diphosphate → H+ + phosphate + dolichyl phosphate(2-)  (endoplasmic reticulum)
   Genes: Dolpp1

32. mannosyl-oligosaccharide glucosidase, endoplasmic reticulum
   h2o + (alpha-d-glucosyl)3-(alpha-d-mannosyl)8-beta-d-mannosyl-diacetylchitobiosyl-l-asparagine (protein) → d-glucose + (alpha-d-glucosyl)2-(alpha-d-mannosyl)8-beta-d-mannosyl-diacetylchitobiosyl-l-asparagine (protein)  (endoplasmic reticulum)
   Genes: Mogs

33. mannosyl-oligosaccharide glucosidase, endoplasmic reticulum
   h2o + (alpha-d-glucosyl)2-(alpha-d-mannosyl)8-beta-d-mannosyl-diacetylchitobiosyl-l-asparagine (protein) → d-glucose + (alpha-d-glucosyl)-(alpha-d-mannosyl)8-beta-d-mannosyl-diacetylchitobiosyl-l-asparagine (protein)  (endoplasmic reticulum)
   Genes: Ganab and Prkcsh

34. mannosyl-oligosaccharide glucosidase, endoplasmic reticulum
   h2o + (alpha-d-glucosyl)-(alpha-d-mannosyl)8-beta-d-mannosyl-diacetylchitobiosyl-l-asparagine (protein) → d-glucose + (alpha-d-mannosyl)8-beta-d-mannosyl-diacetylchitobiosyl-l-asparagine (protein)  (endoplasmic reticulum)
   Genes: Ganab and Prkcsh

35. m8masn transport from ER to Golgi apparatus
   (alpha-d-mannosyl)8-beta-d-mannosyl-diacetylchitobiosyl-l-asparagine (protein) [endoplasmic reticulum] → (alpha-d-mannosyl)8-beta-d-mannosyl-diacetylchitobiosyl-l-asparagine (protein) [Golgi apparatus]

36. mannosyl-oligosaccharide 1,2-alpha-mannosidase, Golgi apparatus
   h2o + (alpha-d-mannosyl)8-beta-d-mannosyl-diacetylchitobiosyl-l-asparagine (protein) → (alpha-d-mannosyl)7-beta-d-mannosyl-diacetylchitobiosyl-l-asparagine, isoform a (protein) + d-mannose  (Golgi apparatus)
   Genes: Man1a1 or Man1a2 or Man1c1

37. mannosyl-oligosaccharide 1,2-alpha-mannosidase, Golgi apparatus
   h2o + (alpha-d-mannosyl)7-beta-d-mannosyl-diacetylchitobiosyl-l-asparagine, isoform a (protein) → (alpha-d-mannosyl)6-beta-d-mannosyl-diacetylchitobiosyl-l-asparagine (protein) c + d-mannose  (Golgi apparatus)
   Genes: Man1a1 or Man1a2 or Man1c1

38. mannosyl-oligosaccharide 1,2-alpha-mannosidase, Golgi apparatus
   h2o + (alpha-d-mannosyl)6-beta-d-mannosyl-diacetylchitobiosyl-l-asparagine (protein) c → d-mannose + (alpha-d-mannosyl)5-beta-d-mannosyl-diacetylchitobiosyl-l-asparagine (protein) c  (Golgi apparatus)
   Genes: Man1a1 or Man1a2 or Man1c1

39. mannosyl-oligosaccharide 1,2-alpha-mannosidase, Golgi apparatus
   h2o + (alpha-d-mannosyl)5-beta-d-mannosyl-diacetylchitobiosyl-l-asparagine (protein) c → d-mannose + (alpha-d-mannosyl)4-beta-d-mannosyl-diacetylchitobiosyl-l-asparagine (protein)  (Golgi apparatus)
   Genes: Man1a1 or Man1a2 or Man1c1

40. alpha-1,3-mannosyl-glycoprotein 2-beta-N-acetylglucosaminyltransferase
   udp-n-acetyl-d-glucosamine + (alpha-d-mannosyl)4-beta-d-mannosyl-diacetylchitobiosyl-l-asparagine (protein) → H+ + udp c9h11n2o12p2 + (n-acetyl-d-glucosaminyl-(alpha-d-mannosyl)4-beta-d-mannosyl-diacetylchitobiosyl)-l-asparagine (protein)  (Golgi apparatus)
   Genes: Mgat1

41. F6T2g
   gdp-l-fucose + (n-acetyl-d-glucosaminyl-(alpha-d-mannosyl)4-beta-d-mannosyl-diacetylchitobiosyl)-l-asparagine (protein) → H+ + gdp c10h12n5o11p2 + fnm4masn  (Golgi apparatus)
   Genes: Fut8

42. M1316M2g
   h2o + fnm4masn → fnm2masn + 2 d-mannose  (Golgi apparatus)
   Genes: Man2a1

43. M16NT1g
   udp-n-acetyl-d-glucosamine + fnm2masn → H+ + udp c9h11n2o12p2 + n4-{n-acetyl-beta-d-glucosaminyl-(1,2)-alpha-d-mannosyl-(1,3)-[n-acetyl-beta-d-glucosaminyl-(1,2)-alpha-d-mannosyl-(1,6)]-beta-d-mannosyl-(1,4)-n-acetyl-beta-d-glucosaminyl-(1,4)-[alpha-l-fucosyl-(1,6)]-n-acetyl-beta-d-glucosaminyl}asparagine  (Golgi apparatus)
   Genes: Mgat2

44. beta-N-acetylglucosaminylglycopeptide beta-1,4-galactosyltransferase
   2 udpgalactose + n4-{n-acetyl-beta-d-glucosaminyl-(1,2)-alpha-d-mannosyl-(1,3)-[n-acetyl-beta-d-glucosaminyl-(1,2)-alpha-d-mannosyl-(1,6)]-beta-d-mannosyl-(1,4)-n-acetyl-beta-d-glucosaminyl-(1,4)-[alpha-l-fucosyl-(1,6)]-n-acetyl-beta-d-glucosaminyl}asparagine → 2 H+ + 2 udp c9h11n2o12p2 + {[galactosyl-(1,4)-n-acetyl-glucosaminyl-(1,2)-mannosyl-(1,3)-],[n-acetyl-glucosaminyl-(1,2)-mannosyl-(1,6)-]mannosyl-(1,4)-n-acetyl-glucosaminyl-(1,4)-[fucosyl-(1,6)]-n-acetyl-glucosaminyl}asparagine  (Golgi apparatus)
   Genes: B4galt1 or B4galt3 or B4galt2 or B4galt5

45. beta-galactoside alpha-2,6-sialyltransferase
   2 cmp-n-acetylneuraminate + {[galactosyl-(1,4)-n-acetyl-glucosaminyl-(1,2)-mannosyl-(1,3)-],[n-acetyl-glucosaminyl-(1,2)-mannosyl-(1,6)-]mannosyl-(1,4)-n-acetyl-glucosaminyl-(1,4)-[fucosyl-(1,6)]-n-acetyl-glucosaminyl}asparagine → 2 H+ + 2 cmp c9h12n3o8p + pa6  (Golgi apparatus)
   Genes: St6gal1 or St6gal2

46. beta-N-acetylglucosaminylglycopeptide beta-1,4-galactosyltransferase
   udpgalactose + n4-{n-acetyl-beta-d-glucosaminyl-(1,2)-alpha-d-mannosyl-(1,3)-[n-acetyl-beta-d-glucosaminyl-(1,2)-alpha-d-mannosyl-(1,6)]-beta-d-mannosyl-(1,4)-n-acetyl-beta-d-glucosaminyl-(1,4)-[alpha-l-fucosyl-(1,6)]-n-acetyl-beta-d-glucosaminyl}asparagine → H+ + udp c9h11n2o12p2 + lfn2m2masn  (Golgi apparatus)
   Genes: B4galt1 or B4galt3 or B4galt2 or B4galt5

47. beta-N-acetylglucosaminylglycopeptide beta-1,4-galactosyltransferase
   udpgalactose + fnm2masn → H+ + udp c9h11n2o12p2 + lfnm2masn  (Golgi apparatus)
   Genes: B4galt1 or B4galt3 or B4galt2 or B4galt5

48. mannosyl-oligosaccharide 1,3-1,6-alpha-mannosidase
   2 h2o + (n-acetyl-d-glucosaminyl-(alpha-d-mannosyl)4-beta-d-mannosyl-diacetylchitobiosyl)-l-asparagine (protein) → (n-acetyl-d-glucosaminyl-(alpha-d-mannosyl)2-beta-d-mannosyl-diacetylchitobiosyl)-l-asparagine (protein) + 2 d-mannose  (Golgi apparatus)
   Genes: Man2a1 or Man2a2

49. F6T3g
   gdp-l-fucose + (n-acetyl-d-glucosaminyl-(alpha-d-mannosyl)2-beta-d-mannosyl-diacetylchitobiosyl)-l-asparagine (protein) → H+ + gdp c10h12n5o11p2 + fnm2masn  (Golgi apparatus)
   Genes: Fut8

50. alpha-1,6-mannosyl-glycoprotein 2-beta-N-acetylglucosaminyltransferase
   udp-n-acetyl-d-glucosamine + (n-acetyl-d-glucosaminyl-(alpha-d-mannosyl)2-beta-d-mannosyl-diacetylchitobiosyl)-l-asparagine (protein) → H+ + udp c9h11n2o12p2 + ((n-acetyl-d-glucosaminyl)2-(alpha-d-mannosyl)2-beta-d-mannosyl-diacetylchitobiosyl)-l-asparagine (protein)  (Golgi apparatus)
   Genes: Mgat2

51. glycoprotein 6-alpha-L-fucosyltransferase
   gdp-l-fucose + ((n-acetyl-d-glucosaminyl)2-(alpha-d-mannosyl)2-beta-d-mannosyl-diacetylchitobiosyl)-l-asparagine (protein) → H+ + gdp c10h12n5o11p2 + n4-{n-acetyl-beta-d-glucosaminyl-(1,2)-alpha-d-mannosyl-(1,3)-[n-acetyl-beta-d-glucosaminyl-(1,2)-alpha-d-mannosyl-(1,6)]-beta-d-mannosyl-(1,4)-n-acetyl-beta-d-glucosaminyl-(1,4)-[alpha-l-fucosyl-(1,6)]-n-acetyl-beta-d-glucosaminyl}asparagine  (Golgi apparatus)
   Genes: Fut8

52. beta-1,4-mannosyl-glycoprotein 4-beta-N-acetylglucosaminyltransferase
   udp-n-acetyl-d-glucosamine + ((n-acetyl-d-glucosaminyl)2-(alpha-d-mannosyl)2-beta-d-mannosyl-diacetylchitobiosyl)-l-asparagine (protein) → H+ + udp c9h11n2o12p2 + n-acetyl-beta-d-glucosaminyl-1,2-alpha-d-mannosyl-1,3-(n-acetyl-beta-d-glucosaminyl-1,2-alpha-d-mannosyl-1,6)-(n-acetyl-beta-d-glucosaminyl-1,4)-beta-d-mannosyl-1,4-n-acetyl-beta-d-glucosaminyl-r  (Golgi apparatus)
   Genes: Mgat3

53. beta-N-acetylglucosaminylglycopeptide beta-1,4-galactosyltransferase
   udpgalactose + (n-acetyl-d-glucosaminyl-(alpha-d-mannosyl)2-beta-d-mannosyl-diacetylchitobiosyl)-l-asparagine (protein) → H+ + udp c9h11n2o12p2 + lnm2masn  (Golgi apparatus)
   Genes: B4galt1 or B4galt3 or B4galt2 or B4galt5

54. mannosyl-oligosaccharide 1,2-alpha-mannosidase, Golgi apparatus
   h2o + (alpha-d-mannosyl)8-beta-d-mannosyl-diacetylchitobiosyl-l-asparagine (protein) → d-mannose + (alpha-d-mannosyl)7-beta-d-mannosyl-diacetylchitobiosyl-l-asparagine, isoform c (protein)  (Golgi apparatus)
   Genes: Man1a1 or Man1a2 or Man1c1

55. mannosyl-oligosaccharide 1,2-alpha-mannosidase, Golgi apparatus
   h2o + (alpha-d-mannosyl)7-beta-d-mannosyl-diacetylchitobiosyl-l-asparagine, isoform c (protein) → (alpha-d-mannosyl)6-beta-d-mannosyl-diacetylchitobiosyl-l-asparagine (protein) c + d-mannose  (Golgi apparatus)
   Genes: Man1a1 or Man1a2 or Man1c1

56. mannosyl-oligosaccharide 1,2-alpha-mannosidase, endoplasmic reticulum
   h2o + (alpha-d-mannosyl)8-beta-d-mannosyl-diacetylchitobiosyl-l-asparagine (protein) → (alpha-d-mannosyl)7-beta-d-mannosyl-diacetylchitobiosyl-l-asparagine, isoform b (protein) + d-mannose  (endoplasmic reticulum)
   Genes: LOC100756512

57. m7masnB transport from endoplasmic reticulum to Golgi apparatus
   (alpha-d-mannosyl)7-beta-d-mannosyl-diacetylchitobiosyl-l-asparagine, isoform b (protein) [endoplasmic reticulum] → (alpha-d-mannosyl)7-beta-d-mannosyl-diacetylchitobiosyl-l-asparagine, isoform b (protein) [Golgi apparatus]

58. mannosyl-oligosaccharide 1,2-alpha-mannosidase, Golgi apparatus
   h2o + (alpha-d-mannosyl)7-beta-d-mannosyl-diacetylchitobiosyl-l-asparagine, isoform b (protein) → d-mannose + (alpha-d-mannosyl)6-beta-d-mannosyl-diacetylchitobiosyl-l-asparagine (protein) b1  (Golgi apparatus)
   Genes: Man1a1 or Man1a2 or Man1c1

59. mannosyl-oligosaccharide 1,2-alpha-mannosidase, Golgi apparatus
   h2o + (alpha-d-mannosyl)6-beta-d-mannosyl-diacetylchitobiosyl-l-asparagine (protein) b1 → (alpha-d-mannosyl)5-beta-d-mannosyl-diacetylchitobiosyl-l-asparagine (protein) b1 + d-mannose  (Golgi apparatus)
   Genes: Man1a1 or Man1a2 or Man1c1

60. mannosyl-oligosaccharide 1,2-alpha-mannosidase, Golgi apparatus
   h2o + (alpha-d-mannosyl)5-beta-d-mannosyl-diacetylchitobiosyl-l-asparagine (protein) b1 → d-mannose + (alpha-d-mannosyl)4-beta-d-mannosyl-diacetylchitobiosyl-l-asparagine (protein)  (Golgi apparatus)
   Genes: Man1a1 or Man1a2 or Man1c1

61. mannosyl-oligosaccharide 1,2-alpha-mannosidase, Golgi apparatus
   h2o + (alpha-d-mannosyl)7-beta-d-mannosyl-diacetylchitobiosyl-l-asparagine, isoform b (protein) → (alpha-d-mannosyl)6-beta-d-mannosyl-diacetylchitobiosyl-l-asparagine (protein) b2 + d-mannose  (Golgi apparatus)
   Genes: Man1a1 or Man1a2 or Man1c1

62. mannosyl-oligosaccharide 1,2-alpha-mannosidase, Golgi apparatus
   h2o + (alpha-d-mannosyl)6-beta-d-mannosyl-diacetylchitobiosyl-l-asparagine (protein) b2 → (alpha-d-mannosyl)5-beta-d-mannosyl-diacetylchitobiosyl-l-asparagine (protein) b1 + d-mannose  (Golgi apparatus)
   Genes: Man1a1 or Man1c1 or Man1a2

63. mannosyl-oligosaccharide 1,2-alpha-mannosidase, Golgi apparatus
   h2o + (alpha-d-mannosyl)6-beta-d-mannosyl-diacetylchitobiosyl-l-asparagine (protein) b2 → d-mannose + (alpha-d-mannosyl)5-beta-d-mannosyl-diacetylchitobiosyl-l-asparagine (protein) b2  (Golgi apparatus)
   Genes: Man1a2 or Man1c1 or Man1a1

64. mannosyl-oligosaccharide 1,2-alpha-mannosidase, Golgi apparatus
   h2o + (alpha-d-mannosyl)5-beta-d-mannosyl-diacetylchitobiosyl-l-asparagine (protein) b2 → d-mannose + (alpha-d-mannosyl)4-beta-d-mannosyl-diacetylchitobiosyl-l-asparagine (protein)  (Golgi apparatus)
   Genes: Man1a2 or Man1c1 or Man1a1

65. UDP-GlcNAc:dolichol-phosphate GlcNAc phosphotransferase (CHO)
   dolichyl phosphate(2-) + udp-n-acetyl-d-glucosamine → ump c9h11n2o9p + n-acetyl-d-glucosaminyldiphosphodolichol  (cytosol)
   Genes: Dpagt1

66. UDP-GlcNAc:N-acetyl-D-glucosaminyl diphosphodolichol N-acetyl-D-glucosaminyltransferase
   udp-n-acetyl-d-glucosamine + n-acetyl-d-glucosaminyldiphosphodolichol → H+ + udp c9h11n2o12p2 + n,n'-diacetylchitobiosyldiphosphodolichol  (cytosol)
   Genes: LOC100773644 and Alg13

67. UDPglucose:dolichyl-phosphate beta-D-glucosyltransferase (CHO), EC 2.4.1.117
   dolichyl phosphate(2-) + udpglucose → udp c9h11n2o12p2 + dolichyl beta-d-glucosyl phosphate  (cytosol)
   Genes: Alg5

68. Dolichyl beta-D-glucosyl phosphate flippase (CHO)
   dolichyl beta-d-glucosyl phosphate [cytosol] → dolichyl beta-d-glucosyl phosphate [endoplasmic reticulum]

69. GAUGE-R06238
   gdp-d-mannose + alpha-d-mannosyl-beta-d-mannosyl-diacylchitobiosyldiphosphodolichol ⇌ gdp c10h12n5o11p2 + (glcnac)2 (man)3 (pp-dol)1  (cytosol)
   Genes: Alg2

70. GDP-Man:Man3GlcNAc2-PP-dolichol alpha-1,2-mannosyltransferase (EC 2.4.1.131)
   2 gdp-d-mannose + (glcnac)2 (man)3 (pp-dol)1 ⇌ 2 H+ + 2 gdp c10h12n5o11p2 + (glcnac)2 (man)4 (pp-dol)1  (cytosol)
   Genes: LOC100765573 or Alg11

71. decaprenyl-diphosphate synthase, EC 2.5.1.91
   7 isopentenyl diphosphate + farnesyl diphosphate → 7 diphosphate + all trans decaprenyl diphosphate  (cytosol)
   Genes: Pdss1 and Pdss2

72. farnesyltranstransferase (trans,trans,cis-geranylgeranyl diphosphate-generating), EC 2.5.1.-
   isopentenyl diphosphate + farnesyl diphosphate → diphosphate + trans,trans,cis-geranylgeranyl diphosphate  (cytosol)
   Genes: Ggps1

73. (2E, 6E)-Farnesyl Diphosphate Synthase
   diphosphate + trans,trans,cis-geranylgeranyl diphosphate ⇌ dimethylallyl diphosphate + farnesyl diphosphate  (cytosol)
   Genes: Ggps1 or Fdps